Microbial metabolism in diverse environments - Streptomyces chartreusis (part 1 of 3)
KEGG pathway scha01120
Organism: Streptomyces chartreusis (Prokaryotes > Bacteria > Actinomycetota > Streptomyces)
Projected from a reference pathway through KEGG orthologs, so not all of it need apply to this organism.
Class: Pathway map

[Pentose phosphate pathway (Pentose phosphate cycle) (module M00004, complete in this genome)]
1. beta-D-Glucose 6-phosphate <=> D-Glucono-1,5-lactone 6-phosphate. beta-D-Glucose 6-phosphate + NADP+ <=> D-Glucono-1,5-lactone 6-phosphate + NADPH + H+ (R02736, EC 1.1.1.363, 1.1.1.49). Catalysed by glucose-6-phosphate 1-dehydrogenase: CP983_01685, CP983_07225, CP983_32885. Alternatively: beta-D-Glucose 6-phosphate + NAD+ <=> D-Glucono-1,5-lactone 6-phosphate + NADH + H+ (R10907, EC 1.1.1.363). Catalysed by glucose-6-phosphate 1-dehydrogenase: CP983_01685, CP983_07225, CP983_32885.
2. D-Glucono-1,5-lactone 6-phosphate <=> 6-Phospho-D-gluconate. D-Glucono-1,5-lactone 6-phosphate + H2O <=> 6-Phospho-D-gluconate (R02035, EC 3.1.1.31). Catalysed by 6-phosphogluconolactonase: pgl (CP983_32875); 6-phosphogluconolactonase: CP983_03330.
3. 6-Phospho-D-gluconate <=> D-Ribulose 5-phosphate. 6-Phospho-D-gluconate + NADP+ <=> D-Ribulose 5-phosphate + CO2 + NADPH + H+ (R01528, EC 1.1.1.44). Catalysed by 6-phosphogluconate dehydrogenase: gndA (CP983_05005), gnd (CP983_07240), gnd (CP983_21500). Alternatively: 6-Phospho-D-gluconate + NAD+ <=> D-Ribulose 5-phosphate + CO2 + NADH + H+ (R10221, EC 1.1.1.343). Catalysed by 6-phosphogluconate dehydrogenase: gndA, gnd.
4. D-Ribulose 5-phosphate <=> D-Xylulose 5-phosphate (R01529, EC 5.1.3.1). Catalysed by ribulose-phosphate 3-epimerase: rpe (CP983_35845).
5. From the product of step 3: D-Ribulose 5-phosphate <=> D-Ribose 5-phosphate. D-Ribose 5-phosphate <=> D-Ribulose 5-phosphate (R01056, EC 5.3.1.6). Catalysed by ribose 5-phosphate isomerase B: CP983_28425, CP983_38885.
6. D-Ribose 5-phosphate + D-Xylulose 5-phosphate <=> Sedoheptulose 7-phosphate + D-Glyceraldehyde 3-phosphate. Sedoheptulose 7-phosphate + D-Glyceraldehyde 3-phosphate <=> D-Ribose 5-phosphate + D-Xylulose 5-phosphate (R01641, EC 2.2.1.1). Catalysed by transketolase: CP983_07215, CP983_08085, CP983_32895.
7. Sedoheptulose 7-phosphate + D-Glyceraldehyde 3-phosphate <=> D-Erythrose 4-phosphate + D-Fructose 6-phosphate (R08575, EC 2.2.1.2). Catalysed by transaldolase: tal (CP983_07220), tal (CP983_32890).
8. D-Erythrose 4-phosphate + D-Xylulose 5-phosphate <=> D-Fructose 6-phosphate + D-Glyceraldehyde 3-phosphate. D-Fructose 6-phosphate + D-Glyceraldehyde 3-phosphate <=> D-Erythrose 4-phosphate + D-Xylulose 5-phosphate (R01067, EC 2.2.1.1). Catalysed by transketolase: CP983_07215, CP983_08085, CP983_32895.
9. D-Fructose 6-phosphate <=> alpha-D-Glucose 6-phosphate. alpha-D-Glucose 6-phosphate <=> D-Fructose 6-phosphate (R13199, EC 5.3.1.9). Catalysed by glucose-6-phosphate isomerase: CP983_07235, CP983_32825.
10. alpha-D-Glucose 6-phosphate <=> beta-D-Glucose 6-phosphate (R02739, EC 5.3.1.9). Catalysed by glucose-6-phosphate isomerase: CP983_07235, CP983_32825.

[Ectoine biosynthesis, aspartate => ectoine (module M00033, complete in this genome)]
1. L-Aspartate <=> 4-Phospho-L-aspartate. ATP + L-Aspartate <=> ADP + 4-Phospho-L-aspartate (R00480, EC 2.7.2.4). Catalysed by aspartate kinase: CP983_19780.
2. 4-Phospho-L-aspartate <=> L-Aspartate 4-semialdehyde. L-Aspartate 4-semialdehyde + Orthophosphate + NADP+ <=> 4-Phospho-L-aspartate + NADPH + H+ (R02291, EC 1.2.1.11). Catalysed by aspartate-semialdehyde dehydrogenase: CP983_19775, CP983_28245.
3. L-Aspartate 4-semialdehyde <=> L-2,4-Diaminobutanoate. L-Glutamate + L-Aspartate 4-semialdehyde <=> 2-Oxoglutarate + L-2,4-Diaminobutanoate (R06977, EC 2.6.1.76). Catalysed by diaminobutyrate-2-oxoglutarate transaminase: CP983_11555, ectB (CP983_33400).
4. L-2,4-Diaminobutanoate <=> N(gamma)-Acetyldiaminobutyrate. L-2,4-Diaminobutanoate + Acetyl-CoA <=> N(gamma)-Acetyldiaminobutyrate + CoA (R06978, EC 2.3.1.178). Catalysed by L-2,4-diaminobutyric acid acetyltransferase: ectA (CP983_33405).
5. N(gamma)-Acetyldiaminobutyrate <=> Ectoine. N(gamma)-Acetyldiaminobutyrate <=> H2O + Ectoine (R06979, EC 4.2.1.108). Catalysed by L-ectoine synthase: CP983_33395.

[Assimilatory sulfate reduction, sulfate => H2S (module M00176, complete in this genome)]
1. Sulfate <=> Adenylyl sulfate. ATP + Sulfate <=> Diphosphate + Adenylyl sulfate (R00529, EC 2.7.7.4). Catalysed by sulfate adenylyltransferase subunit 1: CP983_09595, CP983_10705; sulfate adenylyltransferase subunit 2: cysD (CP983_09590), cysD (CP983_10700).
2. Adenylyl sulfate <=> 3'-Phosphoadenylyl sulfate. ATP + Adenylyl sulfate <=> ADP + 3'-Phosphoadenylyl sulfate (R00509, EC 2.7.1.25). Catalysed by adenylylsulfate kinase: cysC (CP983_09585), cysC (CP983_10695).
3. 3'-Phosphoadenylyl sulfate <=> Sulfite. Thioredoxin + 3'-Phosphoadenylyl sulfate <=> Thioredoxin disulfide + Sulfite + Adenosine 3',5'-bisphosphate (R02021, EC 1.8.4.8). Catalysed by phosphoadenosine phosphosulfate reductase: CP983_09580.
4. Sulfite <=> Hydrogen sulfide. Hydrogen sulfide + 3 NADP+ + 3 H2O <=> Sulfite + 3 NADPH + 3 H+ (R00858, EC 1.8.1.2). Catalysed by sulfite reductase (NADPH) flavoprotein alpha-component: CP983_10780. Alternatively: Hydrogen sulfide + 6 Oxidized ferredoxin + 3 H2O <=> Sulfite + 6 Reduced ferredoxin + 6 H+ (R00859, EC 1.8.7.1). Catalysed by sulfite reductase (ferredoxin): CP983_09570.

[Dissimilatory nitrate reduction, nitrate => ammonia (module M00530, complete in this genome)]
1. Nitrate <=> Nitrite. Nitrite + Acceptor + H2O <=> Nitrate + Reduced acceptor (R00798, EC 1.7.99.-). Catalysed by assimilatory nitrate reductase electron transfer subunit: CP983_29485; nitrate reductase / nitrite oxidoreductase, alpha subunit: CP983_01340, CP983_07875, CP983_10805; nitrate reductase / nitrite oxidoreductase, beta subunit: narH (CP983_01345), narH (CP983_07880), narH (CP983_10810); assimilatory nitrate reductase catalytic subunit: CP983_29540; nitrate reductase gamma subunit: narI (CP983_01355), narI (CP983_07890), narI (CP983_10820). Alternatively: Nitrate + Hydroquinone <=> Nitrite + Quinone + H2O (R09497, EC 1.7.5.1). Catalysed by nitrate reductase / nitrite oxidoreductase, alpha subunit: CP983_01340, CP983_07875, CP983_10805; nitrate reductase / nitrite oxidoreductase, beta subunit: narH; nitrate reductase gamma subunit: narI.
2. Nitrite <=> Ammonia. Ammonia + 3 NAD+ + 2 H2O <=> Nitrite + 3 NADH + 3 H+ (R00787, EC 1.7.1.15). Catalysed by nitrite reductase (NADH) large subunit: CP983_29480; nitrite reductase (NADH) small subunit: nirD (CP983_29475).

[Phosphate acetyltransferase-acetate kinase pathway, acetyl-CoA => acetate (module M00579, complete in this genome)]
1. Acetyl-CoA <=> Acetyl phosphate. Acetyl-CoA + Orthophosphate <=> CoA + Acetyl phosphate (R00230, EC 2.3.1.8). Catalysed by phosphate acetyltransferase: CP983_13585.
2. Acetyl phosphate <=> Acetate. ATP + Acetate <=> ADP + Acetyl phosphate (R00315, EC 2.7.2.1). Catalysed by acetate kinase: CP983_13590.

[CAM (Crassulacean acid metabolism), dark (module M00168, complete in this genome)]
1. Phosphoenolpyruvate + CO2 <=> Oxaloacetate. Orthophosphate + Oxaloacetate <=> H2O + Phosphoenolpyruvate + CO2 (R00345, EC 4.1.1.31). Catalysed by phosphoenolpyruvate carboxylase: CP983_25485.
2. Oxaloacetate <=> (S)-Malate. (S)-Malate + NAD+ <=> Oxaloacetate + NADH + H+ (R00342, EC 1.1.1.37). Catalysed by malate dehydrogenase: CP983_16720.

[Reductive citrate cycle (Arnon-Buchanan cycle) (module M00173, partly present)]
1. Acetyl-CoA <=> Pyruvate. 2 Reduced ferredoxin + Acetyl-CoA + CO2 + 2 H+ <=> 2 Oxidized ferredoxin + Pyruvate + CoA (R01196, EC 1.2.7.11). Catalysed by 2-oxoglutarate/2-oxoacid ferredoxin oxidoreductase subunit alpha: CP983_17870; 2-oxoglutarate/2-oxoacid ferredoxin oxidoreductase subunit beta: CP983_17875.
2. Pyruvate <=> Phosphoenolpyruvate. ATP + Pyruvate + Orthophosphate <=> AMP + Phosphoenolpyruvate + Diphosphate (R00206, EC 2.7.9.1). Catalysed by pyruvate, orthophosphate dikinase: CP983_01295, CP983_29410.
3. Phosphoenolpyruvate <=> Oxaloacetate. Reaction R00345 (CP983_25485), as in step 1 of module M00168.
  Alternative to steps 2-3: Pyruvate <=> Oxaloacetate. ATP + Pyruvate + HCO3- <=> ADP + Orthophosphate + Oxaloacetate (R00344, EC 6.4.1.1). Catalysed by pyruvate carboxylase: CP983_39925.
4. Oxaloacetate <=> (S)-Malate. Reaction R00342 (CP983_16720), as in step 2 of module M00168.
5. (S)-Malate <=> Fumarate. (S)-Malate <=> Fumarate + H2O (R01082, EC 4.2.1.2). Catalysed by fumarate hydratase, class I: CP983_15405; fumarate hydratase, class II: CP983_15410.
6. Fumarate <=> Succinate. Quinone + Succinate <=> Hydroquinone + Fumarate (R02164, EC 1.3.5.1). Catalysed by succinate dehydrogenase flavoprotein subunit: CP983_04490, CP983_04690, CP983_15255, CP983_16425; succinate dehydrogenase iron-sulfur subunit: CP983_04685, CP983_15260, CP983_16430; succinate dehydrogenase cytochrome b subunit: CP983_04695, sdhC (CP983_16415); succinate dehydrogenase membrane anchor subunit: CP983_16420.
7. Succinate <=> Succinyl-CoA. ATP + Succinate + CoA <=> ADP + Orthophosphate + Succinyl-CoA (R00405, EC 6.2.1.5). Catalysed by succinyl-CoA synthetase alpha subunit: sucD (CP983_07550), sucD (CP983_16825); succinyl-CoA synthetase beta subunit: CP983_07555, CP983_16830.
8. Succinyl-CoA <=> 2-Oxoglutarate. 2 Reduced ferredoxin + Succinyl-CoA + CO2 + 2 H+ <=> 2 Oxidized ferredoxin + 2-Oxoglutarate + CoA (R01197, EC 1.2.7.11, 1.2.7.3). Catalysed by 2-oxoglutarate/2-oxoacid ferredoxin oxidoreductase subunit alpha: CP983_17870; 2-oxoglutarate/2-oxoacid ferredoxin oxidoreductase subunit beta: CP983_17875.
9. 2-Oxoglutarate <=> Isocitrate. Isocitrate + NADP+ <=> 2-Oxoglutarate + CO2 + NADPH + H+ (R00267, EC 1.1.1.42). Catalysed by isocitrate dehydrogenase: CP983_05065.
10. Isocitrate <=> cis-Aconitate. Isocitrate <=> cis-Aconitate + H2O (R01900, EC 4.2.1.3). Catalysed by aconitate hydratase: acnA (CP983_10520).
11. cis-Aconitate <=> Citrate. Citrate <=> cis-Aconitate + H2O (R01325, EC 4.2.1.3). Catalysed by aconitate hydratase: acnA.
12. Citrate <=> (3S)-Citryl-CoA. Reaction R01322. No gene is listed for this step.
13. (3S)-Citryl-CoA <=> Oxaloacetate + Acetyl-CoA. Reaction R00354. No gene is listed for this step.

[Reductive pentose phosphate cycle (Calvin cycle) (module M00165, partly present)]
1. CO2 + D-Ribulose 1,5-bisphosphate <=> 3-Phospho-D-glycerate. Reaction R00024. No gene is listed for this step.
2. 3-Phospho-D-glycerate <=> 3-Phospho-D-glyceroyl phosphate. ATP + 3-Phospho-D-glycerate <=> ADP + 3-Phospho-D-glyceroyl phosphate (R01512, EC 2.7.2.3). Catalysed by phosphoglycerate kinase: CP983_32800.
3. 3-Phospho-D-glyceroyl phosphate <=> D-Glyceraldehyde 3-phosphate. D-Glyceraldehyde 3-phosphate + Orthophosphate + NAD+ <=> 3-Phospho-D-glyceroyl phosphate + NADH + H+ (R01061, EC 1.2.1.12). Catalysed by glyceraldehyde 3-phosphate dehydrogenase (phosphorylating): gap (CP983_00950), gap (CP983_32795), CP983_39970.
4. D-Glyceraldehyde 3-phosphate <=> Glycerone phosphate (R01015, EC 5.3.1.1). Catalysed by triosephosphate isomerase (TIM): CP983_32805.
5. D-Glyceraldehyde 3-phosphate + Glycerone phosphate <=> D-Fructose 1,6-bisphosphate. D-Fructose 1,6-bisphosphate <=> Glycerone phosphate + D-Glyceraldehyde 3-phosphate (R01068, EC 4.1.2.13). Catalysed by fructose-bisphosphate aldolase, class II: CP983_20045, CP983_38860.
6. D-Fructose 1,6-bisphosphate <=> D-Fructose 6-phosphate. D-Fructose 1,6-bisphosphate + H2O <=> D-Fructose 6-phosphate + Orthophosphate (R00762, EC 3.1.3.11). Catalysed by fructose-1,6-bisphosphatase II: glpX (CP983_15390).
7. D-Fructose 6-phosphate + D-Glyceraldehyde 3-phosphate <=> D-Erythrose 4-phosphate + D-Xylulose 5-phosphate. Reaction R01067 (CP983_07215, CP983_08085, CP983_32895), as in step 8 of module M00004.
8. D-Erythrose 4-phosphate + Glycerone phosphate <=> Sedoheptulose 1,7-bisphosphate. Sedoheptulose 1,7-bisphosphate <=> Glycerone phosphate + D-Erythrose 4-phosphate (R01829, EC 4.1.2.13). Catalysed by fructose-bisphosphate aldolase, class II: CP983_20045, CP983_38860.
9. From the product of step 7: D-Erythrose 4-phosphate + D-Fructose 6-phosphate <=> Sedoheptulose 7-phosphate + D-Glyceraldehyde 3-phosphate. Reaction R08575 (tal), as in step 7 of module M00004.
10. From the product of step 8: Sedoheptulose 1,7-bisphosphate <=> Sedoheptulose 7-phosphate. Reaction R01845. No gene is listed for this step.
11. Sedoheptulose 7-phosphate + D-Glyceraldehyde 3-phosphate <=> D-Ribose 5-phosphate + D-Xylulose 5-phosphate. Reaction R01641 (CP983_07215, CP983_08085, CP983_32895), as in step 6 of module M00004.
12. D-Ribose 5-phosphate <=> D-Ribulose 5-phosphate. Reaction R01056 (CP983_28425, CP983_38885), as in step 5 of module M00004.
13. From the product of step 11: D-Xylulose 5-phosphate <=> D-Ribulose 5-phosphate. Reaction R01529 (rpe), as in step 4 of module M00004.
14. D-Ribulose 5-phosphate <=> D-Ribulose 1,5-bisphosphate. Reaction R01523. No gene is listed for this step.

[Lysine degradation, bacteria, L-lysine => glutarate => succinate/acetyl-CoA (module M00957, partly present)]
1. L-Lysine <=> 5-Aminopentanamide. L-Lysine + Oxygen <=> 5-Aminopentanamide + CO2 + H2O (R00449, EC 1.13.12.2). Catalysed by lysine 2-monooxygenase: CP983_35925.
2. 5-Aminopentanamide <=> 5-Aminopentanoate. 5-Aminopentanamide + H2O <=> 5-Aminopentanoate + Ammonia (R02273, EC 3.5.1.30). Catalysed by 5-aminopentanamidase: CP983_35920.
3. 5-Aminopentanoate <=> 5-Oxopentanoate. 5-Aminopentanoate + 2-Oxoglutarate <=> 5-Oxopentanoate + L-Glutamate (R02274, EC 2.6.1.48). Catalysed by 4-aminobutyrate aminotransferase / (S)-3-amino-2-methylpropionate transaminase / 5-aminovalerate transaminase: gabT (CP983_12335).
4. 5-Oxopentanoate <=> Glutarate. 5-Oxopentanoate + NAD+ + H2O <=> Glutarate + NADH + H+ (R02401, EC 1.2.1.20). Catalysed by succinate-semialdehyde dehydrogenase / glutarate-semialdehyde dehydrogenase: CP983_06210, CP983_16980, CP983_37345.
5. Glutarate + 2-Oxoglutarate <=> (S)-2-Hydroxyglutarate + Succinate. Reaction R12216. No gene is listed for this step.
6. (S)-2-Hydroxyglutarate <=> 2-Oxoglutarate. (S)-2-Hydroxyglutarate + Quinone <=> 2-Oxoglutarate + Hydroquinone (R12217, EC 1.1.5.13). Catalysed by (S)-2-hydroxyglutarate dehydrogenase: CP983_22630.
7. From the product of step 4: Glutarate <=> Glutaryl-CoA. Reaction R13035. No gene is listed for this step.
8. Glutaryl-CoA <=> Crotonoyl-CoA. Glutaryl-CoA + Electron-transferring flavoprotein <=> Crotonoyl-CoA + Reduced electron-transferring flavoprotein + CO2 (R02488, EC 1.3.8.6). Catalysed by glutaryl-CoA dehydrogenase: CP983_34120.
9. Crotonoyl-CoA <=> (S)-3-Hydroxybutanoyl-CoA. (S)-3-Hydroxybutanoyl-CoA <=> Crotonoyl-CoA + H2O (R03026, EC 4.2.1.17). Catalysed by enoyl-CoA hydratase: CP983_13390; 3-hydroxyacyl-CoA dehydrogenase / enoyl-CoA hydratase / 3-hydroxybutyryl-CoA epimerase: CP983_06610.
10. (S)-3-Hydroxybutanoyl-CoA <=> Acetoacetyl-CoA. (S)-3-Hydroxybutanoyl-CoA + NAD+ <=> Acetoacetyl-CoA + NADH + H+ (R01975, EC 1.1.1.35). Catalysed by 3-hydroxyacyl-CoA dehydrogenase / enoyl-CoA hydratase / 3-hydroxybutyryl-CoA epimerase: CP983_06610.
11. Acetoacetyl-CoA <=> Acetyl-CoA. 2 Acetyl-CoA <=> CoA + Acetoacetyl-CoA (R00238, EC 2.3.1.16, 2.3.1.9). Catalysed by acetyl-CoA C-acetyltransferase: CP983_06615, CP983_13760, CP983_18195, CP983_25765, CP983_30405, CP983_32235, CP983_40490; acetyl-CoA acyltransferase: CP983_10385, CP983_36710.

[Phenylacetate degradation, phenylaxetate => acetyl-CoA/succinyl-CoA (module M00878, partly present)]
1. Phenylacetic acid <=> Phenylacetyl-CoA. ATP + Phenylacetic acid + CoA <=> AMP + Diphosphate + Phenylacetyl-CoA (R02539, EC 6.2.1.30). Catalysed by phenylacetate-CoA ligase: paaF (CP983_40430).
2. Phenylacetyl-CoA <=> 2-(1,2-Epoxy-1,2-dihydrophenyl)acetyl-CoA. Phenylacetyl-CoA + Oxygen + NADPH + H+ <=> 2-(1,2-Epoxy-1,2-dihydrophenyl)acetyl-CoA + H2O + NADP+ (R09838, EC 1.14.13.149). Catalysed by ring-1,2-phenylacetyl-CoA epoxidase subunit PaaA: CP983_38135; ring-1,2-phenylacetyl-CoA epoxidase subunit PaaB: CP983_38140; ring-1,2-phenylacetyl-CoA epoxidase subunit PaaC: paaI (CP983_38145); ring-1,2-phenylacetyl-CoA epoxidase subunit PaaD: paaJ (CP983_38150); ring-1,2-phenylacetyl-CoA epoxidase subunit PaaE: paaK (CP983_38155).
3. 2-(1,2-Epoxy-1,2-dihydrophenyl)acetyl-CoA <=> 2-Oxepin-2(3H)-ylideneacetyl-CoA (R09837, EC 5.3.3.18). Catalysed by 2-(1,2-epoxy-1,2-dihydrophenyl)acetyl-CoA isomerase: CP983_15035, CP983_24095, CP983_42225.
4. 2-Oxepin-2(3H)-ylideneacetyl-CoA <=> 3-Oxo-5,6-dehydrosuberyl-CoA semialdehyde. Reaction R09836. No gene is listed for this step.
5. 3-Oxo-5,6-dehydrosuberyl-CoA semialdehyde <=> 3-Oxo-5,6-dehydrosuberyl-CoA. Reaction R09820. No gene is listed for this step.
6. 3-Oxo-5,6-dehydrosuberyl-CoA <=> 5-Carboxy-2-pentenoyl-CoA. 3-Oxo-5,6-dehydrosuberyl-CoA + CoA <=> 5-Carboxy-2-pentenoyl-CoA + Acetyl-CoA (R09839, EC 2.3.1.223). Catalysed by 2-(1,2-epoxy-1,2-dihydrophenyl)acetyl-CoA isomerase: CP983_15035, CP983_24095, CP983_42225.
7. 5-Carboxy-2-pentenoyl-CoA <=> (3S)-3-Hydroxyadipyl-CoA. 5-Carboxy-2-pentenoyl-CoA + H2O <=> (3S)-3-Hydroxyadipyl-CoA (R06942, EC 4.2.1.17). Catalysed by enoyl-CoA hydratase: CP983_13390; 3-hydroxyacyl-CoA dehydrogenase / enoyl-CoA hydratase / 3-hydroxybutyryl-CoA epimerase: CP983_06610.
8. (3S)-3-Hydroxyadipyl-CoA <=> 3-Oxoadipyl-CoA. (3S)-3-Hydroxyadipyl-CoA + NAD+ <=> 3-Oxoadipyl-CoA + NADH + H+ (R06941, EC 1.1.1.157, 1.1.1.35). Catalysed by 3-hydroxybutyryl-CoA dehydrogenase: CP983_08240, CP983_08510, CP983_13830, CP983_21280, CP983_35105, CP983_39900; 3-hydroxyacyl-CoA dehydrogenase / enoyl-CoA hydratase / 3-hydroxybutyryl-CoA epimerase: CP983_06610.
9. 3-Oxoadipyl-CoA <=> Succinyl-CoA. Succinyl-CoA + Acetyl-CoA <=> CoA + 3-Oxoadipyl-CoA (R00829, EC 2.3.1.16). Catalysed by acetyl-CoA acyltransferase: CP983_10385, CP983_36710.

[Xylene degradation, xylene => methylbenzoate (module M00537, partly present)]
1. p-Xylene <=> 4-Methylbenzyl alcohol. Reaction R05288. No gene is listed for this step.
2. 4-Methylbenzyl alcohol <=> p-Tolualdehyde. 4-Methylbenzyl alcohol + NAD+ <=> p-Tolualdehyde + NADH + H+ (R05282, EC 1.1.1.90). Catalysed by aryl-alcohol dehydrogenase: CP983_03195.
3. p-Tolualdehyde <=> Toluate. p-Tolualdehyde + NADP+ + H2O <=> Toluate + NADPH + H+ (R05289, EC 1.2.1.28). Catalysed by benzaldehyde dehydrogenase (NAD): CP983_03855.
4. New starting compound: o-Xylene <=> 2-Methylbenzyl alcohol. Reaction R05442. No gene is listed for this step.
5. 2-Methylbenzyl alcohol <=> 2-Methylbenzaldehyde. 2-Methylbenzyl alcohol + NAD+ <=> 2-Methylbenzaldehyde + NADH + H+ (R05348, EC 1.1.1.90). Catalysed by aryl-alcohol dehydrogenase: CP983_03195.
6. 2-Methylbenzaldehyde <=> o-Toluate. 2-Methylbenzaldehyde + NADP+ + H2O <=> o-Toluate + NADPH + H+ (R05663, EC 1.2.1.28). Catalysed by benzaldehyde dehydrogenase (NAD): CP983_03855.
7. New starting compound: m-Xylene <=> 3-Methylbenzyl alcohol. Reaction R05443. No gene is listed for this step.
8. 3-Methylbenzyl alcohol <=> 3-Methylbenzaldehyde. 3-Methylbenzyl alcohol + NAD+ <=> 3-Methylbenzaldehyde + NADH + H+ (R05347, EC 1.1.1.90). Catalysed by aryl-alcohol dehydrogenase: CP983_03195.
9. 3-Methylbenzaldehyde <=> m-Methylbenzoate. 3-Methylbenzaldehyde + NADP+ + H2O <=> m-Methylbenzoate + NADPH + H+ (R05664, EC 1.2.1.28). Catalysed by benzaldehyde dehydrogenase (NAD): CP983_03855.

[Trans-cinnamate degradation, trans-cinnamate => acetyl-CoA (module M00545, partly present)]
1. trans-Cinnamate <=> cis-3-(3-Carboxyethenyl)-3,5-cyclohexadiene-1,2-diol. trans-Cinnamate + Oxygen + NADH + H+ <=> cis-3-(3-Carboxyethenyl)-3,5-cyclohexadiene-1,2-diol + NAD+ (R06783, EC 1.14.12.19). Catalysed by 3-phenylpropionate/trans-cinnamate dioxygenase ferredoxin reductase component: CP983_04485, CP983_05190, CP983_29560, CP983_31755, CP983_39645; 3-phenylpropionate/trans-cinnamate dioxygenase ferredoxin component: CP983_32955, CP983_39540.
2. cis-3-(3-Carboxyethenyl)-3,5-cyclohexadiene-1,2-diol <=> trans-2,3-Dihydroxycinnamate. Reaction R06785. No gene is listed for this step.
3. From the substrate of step 1: trans-Cinnamate => trans-3-Hydroxycinnamate. Reaction R06781. No gene is listed for this step.
4. trans-3-Hydroxycinnamate <=> trans-2,3-Dihydroxycinnamate. trans-3-Hydroxycinnamate + Oxygen + NADH + H+ <=> trans-2,3-Dihydroxycinnamate + H2O + NAD+ (R06787, EC 1.14.13.127). Catalysed by 3-(3-hydroxy-phenyl)propionate hydroxylase: CP983_10630, CP983_11685.
5. trans-2,3-Dihydroxycinnamate <=> 2-Hydroxy-6-ketononatrienedioate. Reaction R06788. No gene is listed for this step.
6. 2-Hydroxy-6-ketononatrienedioate <=> 2-Hydroxy-2,4-pentadienoate. Reaction R06789. No gene is listed for this step.
7. 2-Hydroxy-2,4-pentadienoate <=> 4-Hydroxy-2-oxopentanoate. 2-Hydroxy-2,4-pentadienoate + H2O <=> 4-Hydroxy-2-oxopentanoate (R02601, EC 4.2.1.80). Catalysed by 2-keto-4-pentenoate hydratase: CP983_10650.
8. 4-Hydroxy-2-oxopentanoate <=> Acetaldehyde. Acetaldehyde + Pyruvate <=> 4-Hydroxy-2-oxopentanoate (R00750, EC 4.1.3.39). Catalysed by 4-hydroxy 2-oxovalerate aldolase: dmpG (CP983_10660).
9. Acetaldehyde <=> Acetyl-CoA. Acetaldehyde + CoA + NAD+ <=> Acetyl-CoA + NADH + H+ (R00228, EC 1.2.1.10). Catalysed by acetaldehyde dehydrogenase: CP983_10655.

[Semi-phosphorylative Entner-Doudoroff pathway, gluconate => glycerate-3P (module M00308, partly present)]
1. D-Gluconic acid <=> 2-Dehydro-3-deoxy-D-gluconate. Reaction R01538. No gene is listed for this step.
2. 2-Dehydro-3-deoxy-D-gluconate <=> 2-Dehydro-3-deoxy-6-phospho-D-gluconate. ATP + 2-Dehydro-3-deoxy-D-gluconate <=> ADP + 2-Dehydro-3-deoxy-6-phospho-D-gluconate (R01541, EC 2.7.1.45). Catalysed by 2-dehydro-3-deoxygluconokinase: CP983_02150, CP983_15675.
3. 2-Dehydro-3-deoxy-6-phospho-D-gluconate <=> D-Glyceraldehyde 3-phosphate + Pyruvate (R05605, EC 4.1.2.14). Catalysed by 2-dehydro-3-deoxyphosphogluconate aldolase / (4S)-4-hydroxy-2-oxoglutarate aldolase: eda (CP983_02160), eda (CP983_30640).
4. D-Glyceraldehyde 3-phosphate <=> 3-Phospho-D-glyceroyl phosphate. Reaction R01061 (gap, CP983_39970), as in step 3 of module M00165.
5. 3-Phospho-D-glyceroyl phosphate <=> 3-Phospho-D-glycerate. Reaction R01512 (CP983_32800), as in step 2 of module M00165.

[Toluene degradation, toluene => benzoate (module M00538, partly present)]
1. Toluene <=> Benzyl alcohol. Reaction R02550. No gene is listed for this step.
2. Benzyl alcohol <=> Benzaldehyde. Benzyl alcohol + NAD+ <=> Benzaldehyde + NADH + H+ (R01763, EC 1.1.1.90). Catalysed by aryl-alcohol dehydrogenase: CP983_03195.
3. Benzaldehyde <=> Benzoate. Benzaldehyde + NAD+ + H2O <=> Benzoate + NADH + H+ (R01419, EC 1.2.1.28). Catalysed by benzaldehyde dehydrogenase (NAD): CP983_03855.

[Further reactions]
  Acetyl-CoA <=> Malonyl-CoA. ATP + Acetyl-CoA + HCO3- <=> ADP + Orthophosphate + Malonyl-CoA (R00742, EC 6.4.1.2). Catalysed by acetyl-CoA/propionyl-CoA/long-chain acyl-CoA carboxylase, biotin carboxylase, biotin carboxyl carrier protein: CP983_16100, CP983_27875.
  3-Hydroxypropionyl-CoA <=> Propenoyl-CoA. 3-Hydroxypropionyl-CoA <=> Propenoyl-CoA + H2O (R03045, EC 4.2.1.17). Catalysed by enoyl-CoA hydratase: CP983_13390; 3-hydroxyacyl-CoA dehydrogenase / enoyl-CoA hydratase / 3-hydroxybutyryl-CoA epimerase: CP983_06610.
  Propanoyl-CoA <=> (S)-Methylmalonyl-CoA. ATP + Propanoyl-CoA + HCO3- <=> ADP + Orthophosphate + (S)-Methylmalonyl-CoA (R01859, EC 6.4.1.3). Catalysed by acetyl-CoA/propionyl-CoA/long-chain acyl-CoA carboxylase, biotin carboxylase, biotin carboxyl carrier protein: CP983_16100, CP983_27875; propionyl-CoA/long-chain acyl-CoA carboxylase carboxyl transferase subunit: CP983_16075; acyl-CoA carboxylase epsilon subunit: CP983_16080.
  (S)-Methylmalonyl-CoA <=> (R)-Methylmalonyl-CoA. (R)-Methylmalonyl-CoA <=> (S)-Methylmalonyl-CoA (R02765, EC 5.1.99.1). Catalysed by methylmalonyl-CoA/ethylmalonyl-CoA epimerase: mce (CP983_13765), CP983_20520.
  (R)-Methylmalonyl-CoA <=> Succinyl-CoA (R00833, EC 5.4.99.2). Catalysed by methylmalonyl-CoA mutase: CP983_08535, CP983_08540; methylmalonyl-CoA mutase, N-terminal domain: CP983_16345.
  2-Hydroxymuconate semialdehyde <=> 2-Hydroxymuconate. 2-Hydroxymuconate semialdehyde + NAD+ + H2O <=> 2-Hydroxymuconate + NADH + H+ (R02762, EC 1.2.1.85). Catalysed by aminomuconate-semialdehyde/2-hydroxymuconate-6-semialdehyde dehydrogenase: CP983_05180.
  2-Hydroxy-5-methyl-cis,cis-muconic semialdehyde <=> 2-Hydroxy-5-methyl-cis,cis-muconate. 2-Hydroxy-5-methyl-cis,cis-muconic semialdehyde + NAD+ + H2O <=> 2-Hydroxy-5-methyl-cis,cis-muconate + NADH + H+ (R05353, EC 1.2.1.85). Catalysed by aminomuconate-semialdehyde/2-hydroxymuconate-6-semialdehyde dehydrogenase: CP983_05180.
  (2S)-Ethylmalonyl-CoA <=> (2R)-Ethylmalonyl-CoA (R09979, EC 5.1.99.1). Catalysed by methylmalonyl-CoA/ethylmalonyl-CoA epimerase: mce, CP983_20520.
  (2R)-Ethylmalonyl-CoA <=> (2S)-Methylsuccinyl-CoA (R09292, EC 5.4.99.63). Catalysed by ethylmalonyl-CoA mutase: CP983_08260.
  Oxaloacetate + Acetyl-CoA <=> Citrate. Citrate + CoA <=> Acetyl-CoA + H2O + Oxaloacetate (R00351, EC 2.3.3.1). Catalysed by citrate synthase: CP983_23920, CP983_27640.
  Isocitrate <=> Oxalosuccinate. Isocitrate + NADP+ <=> Oxalosuccinate + NADPH + H+ (R01899, EC 1.1.1.42). Catalysed by isocitrate dehydrogenase: CP983_05065.
  Oxalosuccinate <=> 2-Oxoglutarate. Oxalosuccinate <=> 2-Oxoglutarate + CO2 (R00268, EC 1.1.1.42). Catalysed by isocitrate dehydrogenase: CP983_05065.
  2-Oxoglutarate <=> L-Glutamate. L-Glutamate + NADP+ + H2O <=> 2-Oxoglutarate + Ammonia + NADPH + H+ (R00248, EC 1.4.1.13, 1.4.1.3, 1.4.1.4). Catalysed by glutamate dehydrogenase (NAD(P)+): CP983_06350; glutamate dehydrogenase (NADP+): CP983_39765; glutamate synthase (NADPH) large chain: CP983_32185; glutamate synthase (NADPH) small chain: CP983_32190, CP983_32595.
  Glycine <=> L-Serine. 5,10-Methylenetetrahydrofolate + Glycine + H2O <=> Tetrahydrofolate + L-Serine (R00945, EC 2.1.2.1). Catalysed by glycine hydroxymethyltransferase: CP983_13350, CP983_13930, CP983_16575, CP983_39650.
  D-Glycerate <=> 2-Phospho-D-glycerate. D-Glycerate + ATP <=> 2-Phospho-D-glycerate + ADP (R08572, EC 2.7.1.165). Catalysed by glycerate 2-kinase: CP983_08290, CP983_31550.
  2-Phospho-D-glycerate <=> Phosphoenolpyruvate. 2-Phospho-D-glycerate <=> Phosphoenolpyruvate + H2O (R00658, EC 4.2.1.11). Catalysed by enolase 1/2/3: CP983_25690.
